Path2Models BMID000000142155: Glyoxylate and dicarboxylate metabolism
Organism: Candidatus Carsonella ruddii PC isolate NHV
2 reactions and 1 gene.
The model assigns no subsystems; reactions are grouped by the KEGG pathway of their KEGG reaction, so a group may be only a fragment of its pathway. Arrows are two-way because the pipeline did not curate directions.

reaction | equation | compartment | EC | gene rule | PMID
5,10-Methylenetetrahydrofolate:glycine hydroxymethyltransferase | (6R)-5,10-methylenetetrahydrofolate + H2O + glycine <=> L-serine + (6S)-5,6,7,8-tetrahydrofolate | intracellular | 2.1.2.1 | A357_032 | -
L-Serine:glyoxylate aminotransferase | L-serine + glyoxylate <=> glycine + 3-hydroxypyruvate | intracellular | 2.6.1.45 | A357_032 | -